EMBL GEMs Thiobacillus denitrificans ATCC 25259: Cysteine Metabolism
Organism: Thiobacillus denitrificans ATCC 25259
11 reactions and 12 genes.
The model file names no subsystems; reactions are grouped by the subsystem or pathway that their identifiers have in BiGG, VMH, KEGG or MetaCyc, so a group may be only a fragment of its pathway.

- Cys-Gly + H2O => L-Cysteine + Glycine in the cytosol. Alanyl aminopeptidase (cys-gly) (EC 3.4.13.18), encoded by WP_011311092.1 or WP_011311411.1 or WP_011311676.1.
- L-Cysteine => L-Alanine + Sulfur in the cytosol. Cysteine desulfurase, encoded by WP_011311676.1.
- ATP + GTP + H2O + Sulfate => Adenosine 5'-phosphosulfate + GDP + Phosphate + Diphosphate in the cytosol. Sulfate adenyltransferase (EC 2.7.7.4), encoded by WP_011310904.1.
- Adenosine 5'-phosphosulfate + ATP => ADP + H+ + 3'-Phosphoadenylyl sulfate in the cytosol. Adenylyl-sulfate kinase (EC 2.7.1.25), encoded by WP_011312305.1.
- 3'-Phosphoadenylyl sulfate + Reduced thioredoxin => 2 H+ + Adenosine 3',5'-bisphosphate + Sulfite + Oxidized thioredoxin in the cytosol. Phosphoadenylyl-sulfate reductase (thioredoxin) (EC 1.8.4.8), encoded by WP_011310549.1 or WP_011312913.1.
- H2O + Adenosine 3',5'-bisphosphate => AMP + Phosphate in the cytosol. 3',5'-bisphosphate nucleotidase (EC 3.1.3.7), no gene assigned.
- Glutaredoxin (reduced) + 3'-Phosphoadenylyl sulfate => Glutaredoxin (oxidized) + 2 H+ + Adenosine 3',5'-bisphosphate + Sulfite in the cytosol. Phosphoadenylyl-sulfate reductase (glutaredoxin) (EC 1.8.4.8), encoded by WP_011312912.1 or WP_011313011.1.
- Acetyl-CoA + L-Serine <=> O-Acetyl-L-serine + CoA in the cytosol. Serine O-acetyltransferase (EC 2.3.1.30), encoded by WP_011311674.1.
- O-Acetyl-L-serine + Hydrogen sulfide => Acetate + L-Cysteine + H+ in the cytosol. Cysteine synthase (EC 2.5.1.65), encoded by WP_011311476.1.
- O-Acetyl-L-serine + Thiosulfate => Acetate + S-Sulfo-L-cysteine in the cytosol. O-acetyl-L-serine sulfhydrylase (EC 2.5.1.47), encoded by WP_011312115.1.
- 2 Reduced glutathione + S-Sulfo-L-cysteine => L-Cysteine + Oxidized glutathione + H+ + Sulfite in the cytosol. S-sulfo-L-cysteine sulfite lyase, no gene assigned.